AGORA2 Staphylococcus aureus M0350: Reactions with no subsystem
Organism: Staphylococcus aureus M0350
15 reactions and 20 genes.

reaction | equation | compartment | EC | gene rule | PMID
ATPS4: ATP synthase (four protons for one ATP) | ADP [cytosol] + 4 proton [extracellular space] + hydrogenphosphate [cytosol] => ATP [cytosol] + Water [cytosol] + 3 proton [cytosol] | several | 3.6.3.14 | UGU_RS17605 and UGU_RS17590 and UGU_RS17600 and UGU_RS17610 and UGU_RS17595 and unknown genes | -
CYTBD: cytochrome oxidase bd (ubiquinol-8: 2 protons) | 2 proton [cytosol] + 0.5 O2 [cytosol] + Ubiquinol-8 [cytosol] => Water [cytosol] + 2 proton [extracellular space] + Ubiquinone-8 [cytosol] | several | 1.10.3.14 | 1158523.3.1587.peg or 1158523.3.1588.peg | -
HYD1: hydrogenase (ubiquinone-8: 2 protons) | Hydrogen [cytosol] + 2 proton [cytosol] + Ubiquinone-8 [cytosol] => 2 proton [extracellular space] + Ubiquinol-8 [cytosol] | several | 1.12.99.6 | unknown genes and UGU_RS12110 and unknown genes | -
NADH5: NADH dehydrogenase (ubiquinone-8 ) | proton + Nicotinamide adenine dinucleotide - reduced + Ubiquinone-8 => Nicotinamide adenine dinucleotide + Ubiquinol-8 | cytosol | 1.6.5.3 | (UGU_RS11400 or UGU_RS11385) or UGU_RS09020 | -
NO3R1: Nitrate reductase (Ubiquinol-8) | 2 proton [cytosol] + Nitrate [cytosol] + Ubiquinol-8 [cytosol] => Water [cytosol] + 2 proton [extracellular space] + Nitrite [cytosol] + Ubiquinone-8 [cytosol] | several | 1.7.99.4 | 1158523.3.251_3.peg or 1158523.3.252_4.peg or 1158523.3.253_2.peg or 1158523.3.254_1.peg | -
NTRIR2x: nitrite Reductase (NADH) | 5 proton + 3 Nicotinamide adenine dinucleotide - reduced + Nitrite => 2 Water + 3 Nicotinamide adenine dinucleotide + Ammonium | cytosol | 1.7.1.15 | 1158523.3.257_49.peg | -
NTRIR2y: Nitrite reductase (NADP) | 5 proton + 3 Nicotinamide adenine dinucleotide phosphate - reduced + Nitrite => 2 Water + 3 Nicotinamide adenine dinucleotide phosphate + Ammonium | cytosol | 1.7.1.4 | 1158523.3.257_49.peg | -
CYOmq: Cytochrome oxidase, proton pump (Menaquinol) | 4 proton [cytosol] + Menaquinol 8 [cytosol] + 0.5 O2 [cytosol] => Water [cytosol] + 4 proton [extracellular space] + Menaquinone 8 [cytosol] | several | 1.10.3.12 | 1158523.3.1559_10.peg or 1158523.3.1560_9.peg or 1158523.3.1561_11.peg or 1158523.3.1562_12.peg | -
NADH10: NADH dehydrogenase (menaquinone-8 & 0 protons) | proton + Menaquinone 8 + Nicotinamide adenine dinucleotide - reduced => Menaquinol 8 + Nicotinamide adenine dinucleotide | cytosol | 1.6.5.3 | (UGU_RS11385 or UGU_RS11400) or UGU_RS09020 | -
CYTBD2: cytochrome oxidase bd (menaquinol-8: 2 protons) | 2 proton [cytosol] + Menaquinol 8 [cytosol] + 0.5 O2 [cytosol] => Water [cytosol] + 2 proton [extracellular space] + Menaquinone 8 [cytosol] | several | 1.10.3.12 | 1158523.3.1587.peg or 1158523.3.1588.peg | -
bio1 | 0.0079397 10-Formyltetrahydrofolate + 0.0079397 2-Demethylmenaquinone 8 + 0.0079397 5-Methyltetrahydrofolate + 0.0079397 acyl carrier protein + 0.0018061 Peptidoglycan polymer (n subunits) + 0.0079397 Adenosylcobalamin + 0.0018061 Anteisoheptadecanoyllipoteichoic acid (n=24), linked, unsubstituted + 0.0018061 Anteisoheptadecanoyllipoteichoic acid (n=24), linked, N-acetyl-D-glucosamine + 0.0018061 Anteisoheptadecanoyllipoteichoic acid (n=24), linked, D-alanine substituted + 0.0018061 Anteisoheptadecanoyllipoteichoic acid (n=24), linked, glucose substituted + 0.26756 L-alanine + 0.0079397 S-Adenosyl-L-methionine + 0.1934 L-arginine + 0.14833 L-asparagine + 0.14833 L-aspartate + 41.2914 ATP + 0.0079397 calcium(2+) + 0.0079397 Chloride + 0.0085871 cardiolipin (tetraoctadecanoyl, n-C18:0) + 0.0085871 cardiolipin (14-methyl-hexadecanoyl, anteiso-C17) + 0.0085871 cardiolipin (15-methyl-hexadecanoyl, iso-C17) + 0.0079397 Coenzyme A + 0.0079397 Co2+ + 0.026124 CTP + 0.0079397 Cu2+ + 0.056954 L-cysteine + 0.017659 dATP + 0.0092191 dCTP + 0.0092191 dGTP + DNA replication + 0.017659 dTTP + 0.0079397 Flavin adenine dinucleotide oxidized + 0.0079397 Fe2+ + 0.0079397 Fe3+ + 0.261 L-glutamine + 0.261 L-glutamate + 0.40933 Glycine + 0.0018061 glycerol teichoic acid (n=45), linked, unsubstituted + 0.0018061 glycerol teichoic acid (n=45), linked, D-ala substituted + 0.0018061 glycerol teichoic acid (n=45), linked, glucose substituted + 0.0079397 Reduced glutathione + 0.042403 GTP + 41.257 proton + 0.081948 L-histidine + 0.0018061 Isoheptadecanoyllipoteichoic acid (n=24), linked, unsubstituted + 0.0018061 Isoheptadecanoyllipoteichoic acid (n=24), linked, N-acetyl-D-glucosamine + 0.0018061 Isoheptadecanoyllipoteichoic acid (n=24), linked, D-alanine substituted + 0.0018061 Isoheptadecanoyllipoteichoic acid (n=24), linked, glucose substituted + 0.27043 L-isoleucine + 0.0079397 potassium + 0.34746 L-leucine + 0.3237 L-lysine + 0.1135 L-methionine + 0.0079397 magnesium + 0.0079397 Mn2+ + 0.0079397 Menaquinone 8 + 0.0079397 Nicotinamide adenine dinucleotide + 0.0079397 Nicotinamide adenine dinucleotide phosphate + 0.0085871 phosphatidylethanolamine (dioctadecanoyl, n-C18:0) + 0.0085871 Phosphatidylethanolamine (14-methyl-hexadecanoyl, anteiso-C17) + 0.0085871 Phosphatidylethanolamine (15-methyl-hexadecanoyl, iso-C17) + 0.0085871 Phosphatidylglycerol (dioctadecanoyl, n-C18:0) + 0.0085871 Phosphatidylglycerol (14-methyl-hexadecanoyl, anteiso-C17) + 0.0085871 Phosphatidylglycerol (15-methyl-hexadecanoyl, iso-C17) + 0.17619 L-phenylalanine + 0.0079397 Protoheme + 0.16103 L-proline + Protein biosynthesis + 0.0079397 Putrescine + 0.0079397 Pyridoxal 5-phosphate + 0.0079397 Ubiquinone-8 + 0.0079397 Riboflavin + RNA transcription + 0.21675 L-serine + 0.0079397 Siroheme + 0.0079397 sulfate + 0.0079397 Spermidine + 0.0018061 Stearoyllipoteichoic acid (n=24), linked, unsubstituted + 0.0018061 Stearoyllipoteichoic acid (n=24), linked, N-acetyl-D-glucosamine + 0.0018061 Stearoyllipoteichoic acid (n=24), linked, D-alanine substituted + 0.0018061 Stearoyllipoteichoic acid (n=24), linked, glucose substituted + 0.0018061 minor teichoic acid (acetylgalactosamine glucose phosphate, n=30) + 0.001806 teichuronic acid (GlcA + GalNac, 45 repeating unit) + 0.0079397 5,6,7,8-Tetrahydrofolate + 0.0079397 Thiamine diphosphate + 0.18684 L-threonine + 0.054496 L-tryptophan + 0.11104 L-tyrosine + 0.0018061 Undecaprenyl diphosphate + 0.001806 UDP-D-glucuronate + 0.028225 UTP + 0.30772 L-valine + 0.0079397 Zinc => 0.0072242 Peptidoglycan polymer (n-1 subunits) + 41.257 ADP + 0.0079397 apoprotein + Produced biomass + 0.0079397 Cobinamide + 0.0079397 5,6-Dimethylbenzimidazole + 45.354 Water + 41.2491 hydrogenphosphate + 0.1849 Diphosphate | cytosol | - | - | -
NO3R2: Nitrate reductase (Menaquinol-8) | 2 proton [cytosol] + Menaquinol 8 [cytosol] + Nitrate [cytosol] => Water [cytosol] + 2 proton [extracellular space] + Menaquinone 8 [cytosol] + Nitrite [cytosol] | several | 1.7.99.4 | 1158523.3.251_3.peg or 1158523.3.252_4.peg or 1158523.3.253_2.peg or 1158523.3.254_1.peg | -
TMAOR1: Trimethylamine N-oxide reductase (menaquinol 8) | proton + Menaquinol 8 + Trimethylamine N-oxide => Water + Menaquinone 8 + trimethylamine | cytosol | 1.6.6.9 | - | -
NADH9: NADH dehydrogenase (demethylmenaquinone-8 & 0 protons) | 2-Demethylmenaquinone 8 + proton + Nicotinamide adenine dinucleotide - reduced => 2-Demethylmenaquinol 8 + Nicotinamide adenine dinucleotide | cytosol | 1.6.5.3 | (UGU_RS11385 or UGU_RS11400) or UGU_RS09020 | -
TMAOR2: Trimethylamine N-oxide reductase (demethylmenaquinol 8) | 2-Demethylmenaquinol 8 + proton + Trimethylamine N-oxide => 2-Demethylmenaquinone 8 + Water + trimethylamine | cytosol | 1.6.6.9 | - | -

Genes: UGU_RS17605, UGU_RS17590, UGU_RS17600, UGU_RS17610, UGU_RS17595, 1158523.3.1559_10.peg, 1158523.3.1560_9.peg, 1158523.3.1561_11.peg, 1158523.3.1562_12.peg, 1158523.3.1587.peg, 1158523.3.1588.peg, UGU_RS12110, UGU_RS11385, UGU_RS11400, UGU_RS09020, 1158523.3.251_3.peg, 1158523.3.252_4.peg, 1158523.3.253_2.peg, 1158523.3.254_1.peg, 1158523.3.257_49.peg